A KEGG organism pathway
Organism: Nelumbo nucifera (sacred lotus) (Eukaryotes > Plants > Eudicots > Lotus family) (part 2 of 6)
Projected from a reference pathway through KEGG orthologs, so not all of it need apply to this organism.

[Reaction sequence 10 (genes listed for only part of it)]
4. (1R,6R)-6-Hydroxy-2-succinylcyclohexa-2,4-diene-1-carboxylate <=> 2-Succinylbenzoate. 2-Succinylbenzoate + H2O <=> (1R,6R)-6-Hydroxy-2-succinylcyclohexa-2,4-diene-1-carboxylate (R04031, EC 4.2.1.113). Catalysed by isochorismate synthase / 2-succinyl-5-enolpyruvyl-6-hydroxy-3-cyclohexene-1-carboxylate synthase / 2-succinyl-6-hydroxy-2,4-cyclohexadiene-1-carboxylate synthase / o-succinylbenzoate synthase: PHYLLO.
5. 2-Succinylbenzoate <=> 2-Succinylbenzoyl-CoA. ATP + 2-Succinylbenzoate + CoA <=> AMP + Diphosphate + 2-Succinylbenzoyl-CoA (R04030, EC 6.2.1.26). Catalysed by o-succinylbenzoate---CoA ligase: AAE14 (104610840).
6. 2-Succinylbenzoyl-CoA <=> 1,4-Dihydroxy-2-naphthoyl-CoA. 2-Succinylbenzoyl-CoA <=> 1,4-Dihydroxy-2-naphthoyl-CoA + H2O (R07263, EC 4.1.3.36). Catalysed by naphthoate synthase: ECHID (104611045).
7. 1,4-Dihydroxy-2-naphthoyl-CoA <=> 1,4-Dihydroxy-2-naphthoate. 1,4-Dihydroxy-2-naphthoyl-CoA + H2O <=> 1,4-Dihydroxy-2-naphthoate + CoA (R07262, EC 3.1.2.28). Catalysed by 1,4-dihydroxy-2-naphthoyl-CoA hydrolase: DHNAT1 (104613530), 104613532.
8. 1,4-Dihydroxy-2-naphthoate => 2-Carboxy-1,4-naphthoquinone. Reaction R12254. No gene is listed for this step.
9. 2-Carboxy-1,4-naphthoquinone + Phytyl diphosphate <=> 2-Phytyl-1,4-naphthoquinone. Phytyl diphosphate + 2-Carboxy-1,4-naphthoquinone <=> 2-Phytyl-1,4-naphthoquinone + Diphosphate + CO2 (R12255, EC 2.5.1.130). Catalysed by 2-carboxy-1,4-naphthoquinone phytyltransferase: ABC4 (104604508).
10. 2-Phytyl-1,4-naphthoquinone <=> Demethylphylloquinol. 2-Phytyl-1,4-naphthoquinone + NADPH + H+ <=> Demethylphylloquinol + NADP+ (R11061, EC 1.6.5.12). Catalysed by demethylphylloquinone reductase: NDC1 (104587537).
11. Demethylphylloquinol <=> Phylloquinol. Demethylphylloquinol + S-Adenosyl-L-methionine <=> Phylloquinol + S-Adenosyl-L-homocysteine (R04994, EC 2.1.1.329). Catalysed by demethylphylloquinol methyltransferase: MENG (104593146).

[Reaction sequence 11]
1. GTP <=> 2,5-Diamino-6-(5-phospho-D-ribosylamino)pyrimidin-4(3H)-one. GTP + 4 H2O <=> Formate + 2,5-Diamino-6-(5-phospho-D-ribosylamino)pyrimidin-4(3H)-one + 2 Orthophosphate (R00425, EC 3.5.4.25). Catalysed by 3,4-dihydroxy 2-butanone 4-phosphate synthase / GTP cyclohydrolase II: RIBA3 (104599270), 104604300, 104608633.
2. 2,5-Diamino-6-(5-phospho-D-ribosylamino)pyrimidin-4(3H)-one <=> 5-Amino-6-(5'-phosphoribosylamino)uracil. 2,5-Diamino-6-(5-phospho-D-ribosylamino)pyrimidin-4(3H)-one + H2O <=> 5-Amino-6-(5'-phosphoribosylamino)uracil + Ammonia (R03459, EC 3.5.4.26). Catalysed by diaminohydroxyphosphoribosylaminopyrimidine deaminase / 5-amino-6-(5-phosphoribosylamino)uracil reductase: 104595175, 104605288.
3. 5-Amino-6-(5'-phosphoribosylamino)uracil <=> 5-Amino-6-(5'-phospho-D-ribitylamino)uracil. 5-Amino-6-(5'-phospho-D-ribitylamino)uracil + NADP+ <=> 5-Amino-6-(5'-phosphoribosylamino)uracil + NADPH + H+ (R03458, EC 1.1.1.193). Catalysed by diaminohydroxyphosphoribosylaminopyrimidine deaminase / 5-amino-6-(5-phosphoribosylamino)uracil reductase: 104595175, 104605288.
4. 5-Amino-6-(5'-phospho-D-ribitylamino)uracil <=> 5-Amino-6-(1-D-ribitylamino)uracil. 5-Amino-6-(5'-phospho-D-ribitylamino)uracil + H2O <=> 5-Amino-6-(1-D-ribitylamino)uracil + Orthophosphate (R07280, EC 3.1.3.104). Catalysed by FMN hydrolase / 5-amino-6-(5-phospho-D-ribitylamino)uracil phosphatase: FHY1 (104589354); 5-amino-6-(5-phospho-D-ribitylamino)uracil phosphatase: 104596078.
5. New starting compound: D-Ribulose 5-phosphate <=> L-3,4-Dihydroxybutan-2-one 4-phosphate. D-Ribulose 5-phosphate <=> L-3,4-Dihydroxybutan-2-one 4-phosphate + Formate (R07281, EC 4.1.99.12). Catalysed by 3,4-dihydroxy 2-butanone 4-phosphate synthase / GTP cyclohydrolase II: RIBA3, 104604300, 104608633.
6. 5-Amino-6-(1-D-ribitylamino)uracil + L-3,4-Dihydroxybutan-2-one 4-phosphate <=> 6,7-Dimethyl-8-(D-ribityl)lumazine. 5-Amino-6-(1-D-ribitylamino)uracil + L-3,4-Dihydroxybutan-2-one 4-phosphate <=> 6,7-Dimethyl-8-(D-ribityl)lumazine + 2 H2O + Orthophosphate (R04457, EC 2.5.1.78). Catalysed by 6,7-dimethyl-8-ribityllumazine synthase: COS1 (104612201).
7. 6,7-Dimethyl-8-(D-ribityl)lumazine <=> Riboflavin. 2 6,7-Dimethyl-8-(D-ribityl)lumazine <=> Riboflavin + 5-Amino-6-(1-D-ribitylamino)uracil (R00066, EC 2.5.1.9). Catalysed by riboflavin synthase: 104587144, 104608234.
8. Riboflavin <=> FMN. ATP + Riboflavin <=> ADP + FMN (R00549, EC 2.7.1.26). Catalysed by riboflavin kinase / FMN hydrolase: 104611604, FMN/FHY (104612283).
9. FMN <=> FAD. ATP + FMN <=> Diphosphate + FAD (R00161, EC 2.7.7.2). Catalysed by FAD synthetase: 104605376, 104612308.

[Reaction sequence 12]
1. D-Glyceraldehyde 3-phosphate + Pyruvate <=> 1-Deoxy-D-xylulose 5-phosphate. Pyruvate + D-Glyceraldehyde 3-phosphate <=> 1-Deoxy-D-xylulose 5-phosphate + CO2 (R05636, EC 2.2.1.7). Catalysed by 1-deoxy-D-xylulose-5-phosphate synthase: 104588418, DXPS3 (104595318), 104613474.
2. 1-Deoxy-D-xylulose 5-phosphate <=> 2-C-Methyl-D-erythritol 4-phosphate. 2-C-Methyl-D-erythritol 4-phosphate + NADP+ <=> 1-Deoxy-D-xylulose 5-phosphate + NADPH + H+ (R05688, EC 1.1.1.267). Catalysed by 1-deoxy-D-xylulose-5-phosphate reductoisomerase: DXR (104587215).
3. 2-C-Methyl-D-erythritol 4-phosphate <=> 4-(Cytidine 5'-diphospho)-2-C-methyl-D-erythritol. 2-C-Methyl-D-erythritol 4-phosphate + CTP <=> 4-(Cytidine 5'-diphospho)-2-C-methyl-D-erythritol + Diphosphate (R05633, EC 2.7.7.60). Catalysed by 2-C-methyl-D-erythritol 4-phosphate cytidylyltransferase: ISPD (104593902).
4. 4-(Cytidine 5'-diphospho)-2-C-methyl-D-erythritol <=> 2-Phospho-4-(cytidine 5'-diphospho)-2-C-methyl-D-erythritol. 4-(Cytidine 5'-diphospho)-2-C-methyl-D-erythritol + ATP <=> 2-Phospho-4-(cytidine 5'-diphospho)-2-C-methyl-D-erythritol + ADP (R05634, EC 2.7.1.148). Catalysed by 4-diphosphocytidyl-2-C-methyl-D-erythritol kinase: CDPMEK (104593647).
5. 2-Phospho-4-(cytidine 5'-diphospho)-2-C-methyl-D-erythritol <=> 2-C-Methyl-D-erythritol 2,4-cyclodiphosphate. 2-Phospho-4-(cytidine 5'-diphospho)-2-C-methyl-D-erythritol <=> 2-C-Methyl-D-erythritol 2,4-cyclodiphosphate + CMP (R05637, EC 4.6.1.12). Catalysed by 2-C-methyl-D-erythritol 2,4-cyclodiphosphate synthase: ISPF (104600215).
6. 2-C-Methyl-D-erythritol 2,4-cyclodiphosphate <=> 1-Hydroxy-2-methyl-2-butenyl 4-diphosphate. 2-C-Methyl-D-erythritol 2,4-cyclodiphosphate + 2 Reduced ferredoxin <=> 1-Hydroxy-2-methyl-2-butenyl 4-diphosphate + H2O + 2 Oxidized ferredoxin (R08689, EC 1.17.7.1). Catalysed by (E)-4-hydroxy-3-methylbut-2-enyl-diphosphate synthase: HDS (104594845). Alternatively: 1-Hydroxy-2-methyl-2-butenyl 4-diphosphate + H2O + Oxidized flavodoxin <=> 2-C-Methyl-D-erythritol 2,4-cyclodiphosphate + Reduced flavodoxin (R10859, EC 1.17.7.3). Catalysed by (E)-4-hydroxy-3-methylbut-2-enyl-diphosphate synthase: HDS.
7. 1-Hydroxy-2-methyl-2-butenyl 4-diphosphate <=> Isopentenyl diphosphate. 1-Hydroxy-2-methyl-2-butenyl 4-diphosphate + 2 Reduced ferredoxin + 2 H+ <=> Isopentenyl diphosphate + 2 Oxidized ferredoxin + H2O (R05884, EC 1.17.7.4). Catalysed by 4-hydroxy-3-methylbut-2-en-1-yl diphosphate reductase: HDR (104595783).
8. Isopentenyl diphosphate <=> Dimethylallyl diphosphate (R01123, EC 5.3.3.2). Catalysed by isopentenyl-diphosphate Delta-isomerase: 104599644.

[Reaction sequence 13]
1. L-Aspartate <=> 4-Phospho-L-aspartate. ATP + L-Aspartate <=> ADP + 4-Phospho-L-aspartate (R00480, EC 2.7.2.4). Catalysed by aspartate kinase: 104592765; bifunctional aspartokinase / homoserine dehydrogenase 1: 104603257, 104609119.
2. 4-Phospho-L-aspartate <=> L-Aspartate 4-semialdehyde. L-Aspartate 4-semialdehyde + Orthophosphate + NADP+ <=> 4-Phospho-L-aspartate + NADPH + H+ (R02291, EC 1.2.1.11). Catalysed by aspartate-semialdehyde dehydrogenase: 104611043, 104611656.
3. L-Aspartate 4-semialdehyde <=> (2S,4S)-4-Hydroxy-2,3,4,5-tetrahydrodipicolinate. L-Aspartate 4-semialdehyde + Pyruvate <=> (2S,4S)-4-Hydroxy-2,3,4,5-tetrahydrodipicolinate + H2O (R10147, EC 4.3.3.7). Catalysed by 4-hydroxy-tetrahydrodipicolinate synthase: 104610990, 104611865.
4. (2S,4S)-4-Hydroxy-2,3,4,5-tetrahydrodipicolinate <=> 2,3,4,5-Tetrahydrodipicolinate. 2,3,4,5-Tetrahydrodipicolinate + NAD+ + H2O <=> (2S,4S)-4-Hydroxy-2,3,4,5-tetrahydrodipicolinate + NADH + H+ (R04198, EC 1.17.1.8). Catalysed by 4-hydroxy-tetrahydrodipicolinate reductase: 104600380. Alternatively: 2,3,4,5-Tetrahydrodipicolinate + NADP+ + H2O <=> (2S,4S)-4-Hydroxy-2,3,4,5-tetrahydrodipicolinate + NADPH + H+ (R04199, EC 1.17.1.8). Catalysed by 4-hydroxy-tetrahydrodipicolinate reductase: 104600380.
5. 2,3,4,5-Tetrahydrodipicolinate <=> LL-2,6-Diaminoheptanedioate. LL-2,6-Diaminoheptanedioate + 2-Oxoglutarate <=> 2,3,4,5-Tetrahydrodipicolinate + L-Glutamate + H2O (R07613, EC 2.6.1.83). Catalysed by LL-diaminopimelate aminotransferase: 104600061, 104601815, 104605897, AGD2 (104609047).
6. LL-2,6-Diaminoheptanedioate <=> meso-2,6-Diaminoheptanedioate (R02735, EC 5.1.1.7). Catalysed by diaminopimelate epimerase: 104599281.
7. meso-2,6-Diaminoheptanedioate <=> L-Lysine. meso-2,6-Diaminoheptanedioate <=> L-Lysine + CO2 (R00451, EC 4.1.1.20). Catalysed by diaminopimelate decarboxylase: 104595632, 104601807.

[Reaction sequence 14]
1. D-Fructose 6-phosphate <=> D-Mannose 6-phosphate. D-Mannose 6-phosphate <=> D-Fructose 6-phosphate (R00772, EC 5.3.1.8). Catalysed by mannose-6-phosphate isomerase: 104602920.
2. D-Mannose 6-phosphate <=> D-Mannose 1-phosphate (R01818, EC 5.4.2.8). Catalysed by phosphomannomutase: PMM (104596126), 104608742.
3. D-Mannose 1-phosphate <=> GDP-mannose. GTP + D-Mannose 1-phosphate <=> Diphosphate + GDP-mannose (R00885, EC 2.7.7.13). Catalysed by mannose-1-phosphate guanylyltransferase: 104596039, 104597092, 104601119, 104607977, 104610375.
4. GDP-mannose <=> GDP-L-galactose (R00889, EC 5.1.3.18). Catalysed by GDP-D-mannose 3', 5'-epimerase: 104602849, 104609581, 104613267.
5. GDP-L-galactose <=> beta-L-Galactose 1-phosphate. GDP-L-galactose + D-Mannose 1-phosphate <=> beta-L-Galactose 1-phosphate + GDP-mannose (R07678, EC 2.7.7.69). Catalysed by GDP-L-galactose phosphorylase: 104588033, 104588921, 104594070, 104601771, 104609968.
6. beta-L-Galactose 1-phosphate <=> L-Galactose. beta-L-Galactose 1-phosphate + H2O <=> L-Galactose + Orthophosphate (R07674, EC 3.1.3.93). Catalysed by inositol-phosphate phosphatase / L-galactose 1-phosphate phosphatase: 104594191, 104602512, VTC4 (104606566); inositol-phosphate phosphatase / L-galactose 1-phosphate phosphatase / histidinol-phosphatase: IMPL2.
7. L-Galactose <=> L-Galactono-1,4-lactone. L-Galactose + NAD+ <=> L-Galactono-1,4-lactone + NADH + H+ (R07675, EC 1.1.1.316). Catalysed by L-galactose dehydrogenase: 104607573.
8. L-Galactono-1,4-lactone <=> Ascorbate. L-Galactono-1,4-lactone + 2 Ferricytochrome c <=> Ascorbate + 2 Ferrocytochrome c + 2 H+ (R00640, EC 1.3.2.3). Catalysed by L-galactono-1,4-lactone dehydrogenase: GLDH (104608844).

[Reaction sequence 15]
1. Geranylgeranyl diphosphate <=> ent-Copalyl diphosphate (R02068, EC 5.5.1.13). Catalysed by ent-copalyl diphosphate synthase: 104596661, 104611948.
2. ent-Copalyl diphosphate <=> ent-Kaurene. ent-Copalyl diphosphate <=> ent-Kaurene + Diphosphate (R05092, EC 4.2.3.19). Catalysed by ent-kaurene synthase: GA2 (104599747).
3. ent-Kaurene <=> Kaur-16-en-18-ol. ent-Kaurene + [Reduced NADPH---hemoprotein reductase] + Oxygen <=> Kaur-16-en-18-ol + [Oxidized NADPH---hemoprotein reductase] + H2O (R06291, EC 1.14.14.86). Catalysed by ent-kaurene oxidase: GA3 (104595848).
4. Kaur-16-en-18-ol <=> Kaur-16-en-18-al. Kaur-16-en-18-ol + [Reduced NADPH---hemoprotein reductase] + Oxygen <=> Kaur-16-en-18-al + [Oxidized NADPH---hemoprotein reductase] + 2 H2O (R06292, EC 1.14.14.86). Catalysed by ent-kaurene oxidase: GA3.
5. Kaur-16-en-18-al <=> Kaur-16-en-18-oic acid. Kaur-16-en-18-al + [Reduced NADPH---hemoprotein reductase] + Oxygen <=> Kaur-16-en-18-oic acid + [Oxidized NADPH---hemoprotein reductase] + H2O (R06293, EC 1.14.14.86). Catalysed by ent-kaurene oxidase: GA3.
6. Kaur-16-en-18-oic acid <=> ent-7alpha-Hydroxykaur-16-en-19-oic acid. Kaur-16-en-18-oic acid + [Reduced NADPH---hemoprotein reductase] + Oxygen <=> ent-7alpha-Hydroxykaur-16-en-19-oic acid + [Oxidized NADPH---hemoprotein reductase] + H2O (R06294, EC 1.14.14.107). Catalysed by ent-kaurenoic acid monooxygenase: 104606451, 104610396.
7. ent-7alpha-Hydroxykaur-16-en-19-oic acid <=> Gibberellin A12 aldehyde. ent-7alpha-Hydroxykaur-16-en-19-oic acid + [Reduced NADPH---hemoprotein reductase] + Oxygen <=> Gibberellin A12 aldehyde + [Oxidized NADPH---hemoprotein reductase] + 2 H2O (R06295, EC 1.14.14.107). Catalysed by ent-kaurenoic acid monooxygenase: 104606451, 104610396.
8. Gibberellin A12 aldehyde <=> Gibberellin A12. Gibberellin A12 aldehyde + [Reduced NADPH---hemoprotein reductase] + Oxygen <=> Gibberellin A12 + [Oxidized NADPH---hemoprotein reductase] + H2O (R06297, EC 1.14.14.107). Catalysed by ent-kaurenoic acid monooxygenase: 104606451, 104610396.

[Reaction sequence 16]
1. Gibberellin A12 <=> Gibberellin A15 open lactone. Gibberellin A12 + 2-Oxoglutarate + Oxygen <=> Gibberellin A15 open lactone + Succinate + CO2 (R06322, EC 1.14.11.12). Catalysed by gibberellin-44 dioxygenase: 104596232, 104605857, 104606699, 104608354.
2. Gibberellin A15 open lactone <=> Gibberellin A24. Gibberellin A15 open lactone + 2-Oxoglutarate + Oxygen <=> Gibberellin A24 + Succinate + CO2 + H2O (R06323, EC 1.14.11.12). Catalysed by gibberellin-44 dioxygenase: 104596232, 104605857, 104606699, 104608354.
3. Gibberellin A24 <=> Gibberellin A9. Gibberellin A24 <=> Gibberellin A9 + CO2 (R06326, EC 1.14.11.12). Catalysed by gibberellin-44 dioxygenase: 104596232, 104605857, 104606699, 104608354.
4. Gibberellin A9 <=> Gibberellin A4. Gibberellin A9 + 2-Oxoglutarate + Oxygen <=> Gibberellin A4 + Succinate + CO2 (R06336, EC 1.14.11.15). Catalysed by gibberellin 3beta-dioxygenase: 104592306, 104592309, 104595272, 104595273.
5. New starting compound: Gibberellin A53 <=> Gibberellin A44 diacid. Gibberellin A53 + 2-Oxoglutarate + Oxygen <=> Gibberellin A44 diacid + Succinate + CO2 (R05097, EC 1.14.11.12). Catalysed by gibberellin-44 dioxygenase: 104596232, 104605857, 104606699, 104608354.
6. Gibberellin A44 diacid <=> Gibberellin A19. Gibberellin A44 diacid + 2-Oxoglutarate + Oxygen <=> Gibberellin A19 + Succinate + CO2 + H2O (R03806, EC 1.14.11.12). Catalysed by gibberellin-44 dioxygenase: 104596232, 104605857, 104606699, 104608354.
7. Gibberellin A19 <=> Gibberellin A20. Gibberellin A19 + 2 2-Oxoglutarate + 2 Oxygen <=> Gibberellin A20 + 3 CO2 + 2 Succinate + H2O (R03807, EC 1.14.11.12). Catalysed by gibberellin-44 dioxygenase: 104596232, 104605857, 104606699, 104608354.
8. Gibberellin A20 <=> Gibberellin A1. Gibberellin A20 + 2-Oxoglutarate + Oxygen <=> Gibberellin A1 + Succinate + CO2 (R03009, EC 1.14.11.15). Catalysed by gibberellin 3beta-dioxygenase: 104592306, 104592309, 104595272, 104595273.

[Reaction sequence 17]
1. Phosphoenolpyruvate + D-Erythrose 4-phosphate <=> 2-Dehydro-3-deoxy-D-arabino-heptonate 7-phosphate. Phosphoenolpyruvate + D-Erythrose 4-phosphate + H2O <=> 2-Dehydro-3-deoxy-D-arabino-heptonate 7-phosphate + Orthophosphate (R01826, EC 2.5.1.54). Catalysed by 3-deoxy-7-phosphoheptulonate synthase: 104604561, 104606377, 104608661.
2. 2-Dehydro-3-deoxy-D-arabino-heptonate 7-phosphate <=> 3-Dehydroquinate. 2-Dehydro-3-deoxy-D-arabino-heptonate 7-phosphate <=> 3-Dehydroquinate + Orthophosphate (R03083, EC 4.2.3.4). Catalysed by 3-dehydroquinate synthase: 104599575, 104606748.
3. 3-Dehydroquinate <=> 3-Dehydroshikimate. 3-Dehydroquinate <=> 3-Dehydroshikimate + H2O (R03084, EC 4.2.1.10). Catalysed by 3-dehydroquinate dehydratase / shikimate dehydrogenase: 104585665, MEE32 (104588429).
4. 3-Dehydroshikimate <=> Shikimate. Shikimate + NADP+ <=> 3-Dehydroshikimate + NADPH + H+ (R02413, EC 1.1.1.25). Catalysed by 3-dehydroquinate dehydratase / shikimate dehydrogenase: 104585665, MEE32.
5. Shikimate <=> Shikimate 3-phosphate. ATP + Shikimate <=> ADP + Shikimate 3-phosphate (R02412, EC 2.7.1.71). Catalysed by shikimate kinase: 104600011.
6. Shikimate 3-phosphate <=> 5-O-(1-Carboxyvinyl)-3-phosphoshikimate. Phosphoenolpyruvate + Shikimate 3-phosphate <=> Orthophosphate + 5-O-(1-Carboxyvinyl)-3-phosphoshikimate (R03460, EC 2.5.1.19). Catalysed by 3-phosphoshikimate 1-carboxyvinyltransferase: 104602250.
7. 5-O-(1-Carboxyvinyl)-3-phosphoshikimate <=> Chorismate. 5-O-(1-Carboxyvinyl)-3-phosphoshikimate <=> Chorismate + Orthophosphate (R01714, EC 4.2.3.5). Catalysed by chorismate synthase: EMB1144 (104602632).

[Reaction sequence 18 (genes listed for only part of it)]
1. Campesterol <=> 22alpha-Hydroxy-campesterol. Campesterol + Oxygen + [Reduced NADPH---hemoprotein reductase] <=> 22alpha-Hydroxy-campesterol + [Oxidized NADPH---hemoprotein reductase] + H2O (R07445, EC 1.14.14.178). Catalysed by steroid 22S-hydroxylase: 104595706, 104601879; steroid 22S-hydroxylase: CYP724A1 (104591542), 104608289.
2. 22alpha-Hydroxy-campesterol <=> (22S)-22-Hydroxycampest-4-en-3-one. 22alpha-Hydroxy-campesterol + [Reduced NADPH---hemoprotein reductase] + Oxygen <=> (22S)-22-Hydroxycampest-4-en-3-one + [Oxidized NADPH---hemoprotein reductase] + 2 H2O (R07446, EC 1.14.19.79). Catalysed by 3beta,22alpha-dihydroxysteroid 3-dehydrogenase: 104595015, 104601254.
3. (22S)-22-Hydroxycampest-4-en-3-one <=> 22alpha-Hydroxy-5alpha-campestan-3-one. (22S)-22-Hydroxycampest-4-en-3-one + NADPH + H+ <=> 22alpha-Hydroxy-5alpha-campestan-3-one + NADP+ (R07447, EC 1.3.1.22). Catalysed by steroid 5-alpha-reductase: DET2 (104601194).
4. 22alpha-Hydroxy-5alpha-campestan-3-one <=> 3-Dehydro-6-deoxoteasterone. 22alpha-Hydroxy-5alpha-campestan-3-one + [Reduced NADPH---hemoprotein reductase] + Oxygen <=> 3-Dehydro-6-deoxoteasterone + [Oxidized NADPH---hemoprotein reductase] + H2O (R07791, EC 1.14.14.147). Catalysed by 3-epi-6-deoxocathasterone 23-monooxygenase: 104595594, ROT3 (104610557); 3-epi-6-deoxocathasterone 23-monooxygenase: CYP90D1 (104586612).
5. 3-Dehydro-6-deoxoteasterone => 6-Deoxotyphasterol. Reaction R07473. No gene is listed for this step.
6. 6-Deoxotyphasterol <=> 6-Deoxocastasterone. 6-Deoxotyphasterol + NADPH + H+ + Oxygen <=> 6-Deoxocastasterone + NADP+ + H2O (R07474, EC 1.14.-.-). Catalysed by typhasterol/6-deoxotyphasterol 2alpha-hydroxylase: 104609273.
7. 6-Deoxocastasterone <=> 6alpha-Hydroxycastasterone. 6-Deoxocastasterone + Oxygen + [Reduced NADPH---hemoprotein reductase] <=> 6alpha-Hydroxycastasterone + H2O + [Oxidized NADPH---hemoprotein reductase] (R07450, EC 1.14.14.179). Catalysed by brassinosteroid 6-oxygenase: 104597895, 104599689, 104609612.
8. 6alpha-Hydroxycastasterone <=> Castasterone. 6alpha-Hydroxycastasterone + Oxygen + [Reduced NADPH---hemoprotein reductase] <=> Castasterone + 2 H2O + [Oxidized NADPH---hemoprotein reductase] (R07451, EC 1.14.14.179). Catalysed by brassinosteroid 6-oxygenase: 104597895, 104599689, 104609612.

[Reaction sequence 19]
1. Acetyl-CoA <=> Acetoacetyl-CoA. 2 Acetyl-CoA <=> CoA + Acetoacetyl-CoA (R00238, EC 2.3.1.16, 2.3.1.9). Catalysed by acetyl-CoA C-acetyltransferase: 104594265, 104605063; acetyl-CoA acyltransferase 1: 104587903.
2. Acetoacetyl-CoA + Acetyl-CoA <=> (S)-3-Hydroxy-3-methylglutaryl-CoA. (S)-3-Hydroxy-3-methylglutaryl-CoA + CoA <=> Acetyl-CoA + H2O + Acetoacetyl-CoA (R01978, EC 2.3.3.10). Catalysed by hydroxymethylglutaryl-CoA synthase: 104596203, 104608333.
3. (S)-3-Hydroxy-3-methylglutaryl-CoA <=> (R)-Mevalonate. (R)-Mevalonate + CoA + 2 NADP+ <=> (S)-3-Hydroxy-3-methylglutaryl-CoA + 2 NADPH + 2 H+ (R02082, EC 1.1.1.34). Catalysed by hydroxymethylglutaryl-CoA reductase (NADPH): 104603825, HMG1 (104606863).
4. (R)-Mevalonate <=> (R)-5-Phosphomevalonate. ATP + (R)-Mevalonate <=> ADP + (R)-5-Phosphomevalonate (R02245, EC 2.7.1.36). Catalysed by mevalonate kinase: 104596451, 104612391.
5. (R)-5-Phosphomevalonate <=> (R)-5-Diphosphomevalonate. ATP + (R)-5-Phosphomevalonate <=> ADP + (R)-5-Diphosphomevalonate (R03245, EC 2.7.4.2). Catalysed by phosphomevalonate kinase: 104600381.
6. (R)-5-Diphosphomevalonate <=> Isopentenyl diphosphate. ATP + (R)-5-Diphosphomevalonate <=> ADP + Orthophosphate + Isopentenyl diphosphate + CO2 (R01121, EC 4.1.1.33). Catalysed by diphosphomevalonate decarboxylase: 104588425.
7. Isopentenyl diphosphate <=> Dimethylallyl diphosphate. Reaction R01123 (104599644), as in step 8 of reaction sequence 12.

[Reaction sequence 20]
1. Chorismate <=> Anthranilate. Chorismate + Ammonia <=> Anthranilate + Pyruvate + H2O (R00985, EC 4.1.3.27). Catalysed by anthranilate synthase component I: 104596958, 104608403, 104608982; anthranilate synthase component II: 104607268. Alternatively: Chorismate + L-Glutamine <=> Anthranilate + Pyruvate + L-Glutamate (R00986, EC 4.1.3.27). Catalysed by anthranilate synthase component I: 104596958, 104608403, 104608982; anthranilate synthase component II: 104607268.
2. Anthranilate <=> N-(5-Phospho-D-ribosyl)anthranilate. N-(5-Phospho-D-ribosyl)anthranilate + Diphosphate <=> Anthranilate + 5-Phospho-alpha-D-ribose 1-diphosphate (R01073, EC 2.4.2.18). Catalysed by anthranilate phosphoribosyltransferase: 104591422, 104593158.
3. N-(5-Phospho-D-ribosyl)anthranilate <=> 1-(2-Carboxyphenylamino)-1-deoxy-D-ribulose 5-phosphate (R03509, EC 5.3.1.24). Catalysed by phosphoribosylanthranilate isomerase: 104602584.
4. 1-(2-Carboxyphenylamino)-1-deoxy-D-ribulose 5-phosphate <=> Indoleglycerol phosphate. 1-(2-Carboxyphenylamino)-1-deoxy-D-ribulose 5-phosphate <=> Indoleglycerol phosphate + CO2 + H2O (R03508, EC 4.1.1.48). Catalysed by indole-3-glycerol phosphate synthase: 104587894, 104608382.
5. Indoleglycerol phosphate <=> L-Tryptophan. L-Serine + Indoleglycerol phosphate <=> L-Tryptophan + D-Glyceraldehyde 3-phosphate + H2O (R02722, EC 4.2.1.20). Catalysed by tryptophan synthase alpha chain: 104589645, 104609565; tryptophan synthase beta chain: 104600965, 104610958; tryptophan synthase beta chain: TSBTYPE2 (104600681).

[Reaction sequence 21]
1. Acetyl-CoA + Oxaloacetate <=> Citrate. Citrate + CoA <=> Acetyl-CoA + H2O + Oxaloacetate (R00351, EC 2.3.3.1). Catalysed by citrate synthase: ATCS (104603546), 104609004.
2. Citrate <=> cis-Aconitate. Citrate <=> cis-Aconitate + H2O (R01325, EC 4.2.1.3). Catalysed by aconitate hydratase: ACO1 (104604302), 104610937, 104612799.
3. cis-Aconitate <=> Isocitrate. Isocitrate <=> cis-Aconitate + H2O (R01900, EC 4.2.1.3). Catalysed by aconitate hydratase: ACO1, 104610937, 104612799.
4. Isocitrate <=> Glyoxylate. Isocitrate <=> Succinate + Glyoxylate (R00479, EC 4.1.3.1). Catalysed by isocitrate/methylisocitrate lyase: 104585660, ICL (104604882).
5. Acetyl-CoA + Glyoxylate <=> (S)-Malate. (S)-Malate + CoA <=> Acetyl-CoA + H2O + Glyoxylate (R00472, EC 2.3.3.9). Catalysed by malate synthase: MLS (104591654).
6. (S)-Malate <=> Oxaloacetate. (S)-Malate + NAD+ <=> Oxaloacetate + NADH + H+ (R00342, EC 1.1.1.37). Catalysed by malate dehydrogenase: 104600872, 104602371, 104610015; malate dehydrogenase: 104605538, 104607582, MDH (104610142), 104612123, 104613084.

[Reaction sequence 22]
1. L-Aspartate <=> 4-Phospho-L-aspartate. Reaction R00480 (104592765, 104603257, 104609119), as in step 1 of reaction sequence 13.
2. 4-Phospho-L-aspartate <=> L-Aspartate 4-semialdehyde. Reaction R02291 (104611043, 104611656), as in step 2 of reaction sequence 13.
3. L-Aspartate 4-semialdehyde <=> L-Homoserine. L-Homoserine + NAD+ <=> L-Aspartate 4-semialdehyde + NADH + H+ (R01773, EC 1.1.1.3). Catalysed by bifunctional aspartokinase / homoserine dehydrogenase 1: 104603257, 104609119. Alternatively: L-Homoserine + NADP+ <=> L-Aspartate 4-semialdehyde + NADPH + H+ (R01775, EC 1.1.1.3). Catalysed by bifunctional aspartokinase / homoserine dehydrogenase 1: 104603257, 104609119.
4. L-Homoserine <=> O-Phospho-L-homoserine. ATP + L-Homoserine <=> ADP + O-Phospho-L-homoserine (R01771, EC 2.7.1.39). Catalysed by homoserine kinase: 104585877, HSK (104589962).
5. O-Phospho-L-homoserine <=> L-Threonine. O-Phospho-L-homoserine + H2O <=> L-Threonine + Orthophosphate (R01466, EC 4.2.3.1). Catalysed by threonine synthase: 104600632.

[Reaction sequence 23]
1. L-Phenylalanine <=> trans-Cinnamate. Reaction R00697 (104589393, 104595050, 104600622, 104601277), as in step 1 of reaction sequence 3.
2. trans-Cinnamate <=> 4-Coumarate. Reaction R02253 (104593756, C4H, 104601639), as in step 2 of reaction sequence 3.
3. 4-Coumarate <=> p-Coumaroyl-CoA. Reaction R01616 (104592940, 104592941, 104599133, 104599134, 104600350, 104600409, 104603180, 104604518, 104611494, ACOS5), as in step 4 of reaction sequence 3.
4. p-Coumaroyl-CoA <=> Naringenin chalcone. p-Coumaroyl-CoA + 3 Malonyl-CoA <=> Naringenin chalcone + 4 CoA + 3 CO2 (R01613, EC 2.3.1.74). Catalysed by chalcone synthase: TT4 (104591893), CHS3 (104602160), 104602223, 104602224, 104602226.
5. Naringenin chalcone <=> Naringenin. Naringenin <=> Naringenin chalcone (R02446, EC 5.5.1.6). Catalysed by chalcone isomerase: 104593770, 104594492, 104594676, 104599237.

[Reaction sequence 24]
1. 9'-cis-Neoxanthin <=> Xanthoxin. 9'-cis-Neoxanthin + Oxygen <=> Xanthoxin + C25-Allenic-apo-aldehyde (R06952, EC 1.13.11.51). Catalysed by 9-cis-epoxycarotenoid dioxygenase: 104587905, 104590616, 104590705, 104593669, 104602221, 104610284, 104610285.
2. New starting compound: 9-cis-Violaxanthin <=> Xanthoxin. 9-cis-Violaxanthin + Oxygen <=> Xanthoxin + C25-Epoxy-apo-aldehyde (R06953, EC 1.13.11.51). Catalysed by 9-cis-epoxycarotenoid dioxygenase: 104587905, 104590616, 104590705, 104593669, 104602221, 104610284, 104610285.
3. Xanthoxin <=> Abscisic aldehyde. Xanthoxin + NAD+ <=> Abscisic aldehyde + NADH + H+ (R06954, EC 1.1.1.288). Catalysed by xanthoxin dehydrogenase: ABA2 (104612004).
4. Abscisic aldehyde <=> Abscisate. Abscisic aldehyde + H2O + Oxygen <=> Abscisate + Hydrogen peroxide (R06957, EC 1.2.3.14). Catalysed by abscisic-aldehyde oxidase: 104590647, 104604187, 104604189.

[Reaction sequence 25]
1. 3-Methyl-2-oxobutanoic acid + Acetyl-CoA <=> alpha-Isopropylmalate. alpha-Isopropylmalate + CoA <=> Acetyl-CoA + 3-Methyl-2-oxobutanoic acid + H2O (R01213, EC 2.3.3.13). Catalysed by 2-isopropylmalate synthase: 104610141.
2. alpha-Isopropylmalate <=> (2R,3S)-3-Isopropylmalate. alpha-Isopropylmalate <=> 2-Isopropylmaleate + H2O (R03968, EC 4.2.1.33). Catalysed by 3-isopropylmalate/(R)-2-methylmalate dehydratase large subunit: IIL1 (104600979), 104602875; 3-isopropylmalate/(R)-2-methylmalate dehydratase small subunit: 104598471. Then: (2R,3S)-3-Isopropylmalate <=> 2-Isopropylmaleate + H2O (R04001, EC 4.2.1.33). Catalysed by 3-isopropylmalate/(R)-2-methylmalate dehydratase large subunit: IIL1, 104602875; 3-isopropylmalate/(R)-2-methylmalate dehydratase small subunit: 104598471.
3. (2R,3S)-3-Isopropylmalate => 4-Methyl-2-oxopentanoate. (2R,3S)-3-Isopropylmalate + NAD+ <=> (2S)-2-Isopropyl-3-oxosuccinate + NADH + H+ (R04426, EC 1.1.1.85). Catalysed by 3-isopropylmalate dehydrogenase: 104588498. Then: 4-Methyl-2-oxopentanoate + CO2 <=> (2S)-2-Isopropyl-3-oxosuccinate (R01652). Non-enzymatic.

[Reaction sequence 26]
1. L-Tryptophan <=> Tryptamine. L-Tryptophan <=> Tryptamine + CO2 (R00685, EC 4.1.1.105, 4.1.1.28). Catalysed by aromatic-L-amino-acid/L-tryptophan decarboxylase: 104588789, AAS (104600990), 104607790, 104610815, 104612241.
2. Tryptamine <=> Serotonin. Tryptamine + [Reduced NADPH---hemoprotein reductase] + Oxygen <=> Serotonin + [Oxidized NADPH---hemoprotein reductase] + H2O (R12659, EC 1.14.14.186). Catalysed by tryptamine 5-hydroxylase: 104591616.
3. Serotonin <=> N-Acetylserotonin. Acetyl-CoA + Serotonin <=> CoA + N-Acetylserotonin (R02911, EC 2.3.1.87). Catalysed by aralkylamine N-acetyltransferase: NSI (104588375), 104597826.
4. N-Acetylserotonin <=> Melatonin. S-Adenosyl-L-methionine + N-Acetylserotonin <=> S-Adenosyl-L-homocysteine + Melatonin (R03130, EC 2.1.1.4). Catalysed by caffeic acid 3-O-methyltransferase / acetylserotonin O-methyltransferase / flavone 3'-O-methyltransferase: OMT1, 104590656, 104596816, 104601399, 104604834.

[Reaction sequence 27]
1. Lycopene <=> delta-Carotene (R06963, EC 5.5.1.18). Catalysed by lycopene epsilon-cyclase: LUT2 (104600661).
2. delta-Carotene <=> alpha-Carotene (R06962, EC 5.5.1.19). Catalysed by lycopene beta-cyclase: LYC (104608835).
3. alpha-Carotene <=> Zeinoxanthin. alpha-Carotene + 2 Reduced ferredoxin + H+ + Oxygen <=> Zeinoxanthin + 2 Oxidized ferredoxin + H2O (R07530, EC 1.14.15.24, 1.14.-.-). Catalysed by beta-carotene 3-hydroxylase: 104595976; beta-ring hydroxylase: 104589157, 104602142.
4. Zeinoxanthin <=> Lutein. Zeinoxanthin + [Reduced NADPH---hemoprotein reductase] + Oxygen <=> Lutein + [Oxidized NADPH---hemoprotein reductase] + H2O (R07531, EC 1.14.14.158). Catalysed by carotenoid epsilon hydroxylase: LUT1 (104586192).

[Reaction sequence 28]
1. Violaxanthin <=> Antheraxanthin. Violaxanthin + Ascorbate <=> Antheraxanthin + Dehydroascorbate + H2O (R07178, EC 1.23.5.1). Catalysed by violaxanthin de-epoxidase: NPQ1 (104590318).
2. Antheraxanthin <=> Zeaxanthin. Antheraxanthin + Ascorbate <=> Zeaxanthin + Dehydroascorbate + H2O (R07179, EC 1.23.5.1). Catalysed by violaxanthin de-epoxidase: NPQ1.
3. Zeaxanthin <=> Antheraxanthin. Zeaxanthin + 2 Reduced ferredoxin + 2 H+ + Oxygen <=> Antheraxanthin + 2 Oxidized ferredoxin + H2O (R06946, EC 1.14.15.21). Catalysed by zeaxanthin epoxidase: 104597550, ABA1 (104606289).
4. Antheraxanthin <=> Violaxanthin. Antheraxanthin + 2 Reduced ferredoxin + 2 H+ + Oxygen <=> Violaxanthin + 2 Oxidized ferredoxin + H2O (R06947, EC 1.14.15.21). Catalysed by zeaxanthin epoxidase: 104597550, ABA1.

[Reaction sequence 29]
1. Lycopene <=> gamma-Carotene (R05341, EC 5.5.1.19). Catalysed by lycopene beta-cyclase: LYC.
2. gamma-Carotene <=> beta-Carotene (R03824, EC 5.5.1.19). Catalysed by lycopene beta-cyclase: LYC.

This pathway is Biosynthesis of secondary metabolites - Nelumbo nucifera (sacred lotus).
KEGG pathway nnu01110
